Cardiolipin Biosynthesis CL(16:0/16:0/18:1(9Z)/22:5(4Z,7Z,10Z,13Z,16Z)) (SMP0027001, PW027878)

Organism: Homo sapiens
Category: Metabolite Pathway / Metabolic

Description:
Cardiolipin (CL) is an important component of the inner mitochondrial membrane where it constitutes about 20% of the total lipid composition. It is essential for the optimal function of numerous enzymes that are involved in mitochondrial energy metabolism. (Wikipedia) Cardiolipin biosynthesis occurs mainly in the mitochondria, but there also exists an alternative synthesis route for CDP-diacylglycerol that takes place in the endoplasmic reticulum. This second route may supplement this pathway. All membrane-localized enzymes are coloured dark green in the image. First, dihydroxyacetone phosphate (or glycerone phosphate) from glycolysis is used by the cytosolic enzyme glycerol-3-phosphate dehydrogenase [NAD(+)] to synthesize sn-glycerol 3-phosphate. Second, the mitochondrial outer membrane enzyme glycerol-3-phosphate acyltransferase esterifies an acyl-group to the sn-1 position of sn-glycerol 3-phosphate to form 1-acyl-sn-glycerol 3-phosphate (lysophosphatidic acid or LPA). Third, the enzyme 1-acyl-sn-glycerol-3-phosphate acyltransferase converts LPA into phosphatidic acid (PA or 1,2-diacyl-sn-glycerol 3-phosphate) by esterifying an acyl-group to the sn-2 position of the glycerol backbone. PA is then transferred to the inner mitochondrial membrane to continue cardiolipin synthesis. Fourth, magnesium-dependent phosphatidate cytidylyltransferase catalyzes the conversion of PA into CDP-diacylglycerol. Fifth, CDP-diacylglycerol--glycerol-3-phosphate 3-phosphatidyltransferase synthesizes phosphatidylglycerophosphate (PGP). Sixth, phosphatidylglycerophosphatase and protein-tyrosine phosphatase dephosphorylates PGP to form phosphatidylglycerol (PG). Last, cardiolipin synthase catalyzes the synthesis of cardiolipin by transferring a phosphatidyl group from a second CDP-diacylglycerol to PG. It requires a divalent metal cation cofactor.

Reactions:
1. NADH + Dihydroxyacetone phosphate + Hydrogen Ion => NAD + Glycerol 3-phosphate; enzyme: Glycerol-3-phosphate dehydrogenase [NAD(+)], cytoplasmic (GPD1)
2. Palmityl-CoA + Glycerol 3-phosphate => Coenzyme A + LPA(16:0/0:0); enzyme: Glycerol-3-phosphate acyltransferase 1, mitochondrial (GPAM)
3. Palmityl-CoA + LPA(16:0/0:0) => Coenzyme A + PA(16:0/16:0); enzyme: 1-acyl-sn-glycerol-3-phosphate acyltransferase epsilon (AGPAT5)
4. Cytidine triphosphate + PA(16:0/16:0) => Pyrophosphate + CDP-DG(16:0/16:0); enzyme: Phosphatidate cytidylyltransferase 2 (CDS2); EC 2.7.7.41
5. Glycerol 3-phosphate + CDP-DG(16:0/16:0) => Cytidine monophosphate + PGP(16:0/16:0); enzyme: CDP-diacylglycerol--glycerol-3-phosphate 3-phosphatidyltransferase, mitochondrial (PGS1); EC 2.7.8.5
6. Water + PGP(16:0/16:0) => PG(16:0/16:0) + Phosphate; enzyme: Phosphatidylglycerophosphatase and protein-tyrosine phosphatase 1 (PTPMT1)
7. PG(16:0/16:0) + CDP-DG(18:1(9Z)/22:5(4Z,7Z,10Z,13Z,16Z)) => Cytidine monophosphate + CL(16:0/16:0/18:1(9Z)/22:5(4Z,7Z,10Z,13Z,16Z)); enzyme: Cardiolipin synthase (CRLS1)

Linked pathways:
Glycolysis via Dihydroxyacetone phosphate

Proteins:
Phosphatidate cytidylyltransferase 2 (CDS2, O95674); Cardiolipin synthase (CRLS1, Q9UJA2); CDP-diacylglycerol--glycerol-3-phosphate 3-phosphatidyltransferase, mitochondrial (PGS1, Q32NB8); Glycerol-3-phosphate acyltransferase 1, mitochondrial (GPAM, Q9HCL2); Glycerol-3-phosphate dehydrogenase [NAD(+)], cytoplasmic (GPD1, P21695); Phosphatidylglycerophosphatase and protein-tyrosine phosphatase 1 (PTPMT1, Q8WUK0); 1-acyl-sn-glycerol-3-phosphate acyltransferase epsilon (AGPAT5, Q9NUQ2)

Metabolites:
CDP-DG(16:0/16:0); CDP-DG(18:1(9Z)/22:5(4Z,7Z,10Z,13Z,16Z)); CL(16:0/16:0/18:1(9Z)/22:5(4Z,7Z,10Z,13Z,16Z)); Coenzyme A; Cytidine monophosphate; Cytidine triphosphate; Dihydroxyacetone phosphate; Glycerol 3-phosphate; Hydrogen Ion; LPA(16:0/0:0); NAD; NADH; PA(16:0/16:0); PG(16:0/16:0); PGP(16:0/16:0); Palmityl-CoA; Phosphate; Pyrophosphate; Water

References:
PMID 16678169, PMID 21173190, PMID 22409430, PMID 18238778, PMID 16460752, PMID 24549054, PMID 7772607, PMID 14702039, PMID 17974005